Cardiolipin Biosynthesis CL(i-13:0/i-18:0/i-13:0/i-14:0) (SMP0058983, PW059919)

Organism: Homo sapiens
Category: Disease

Description:
Cardiolipin (CL) is an important component of the inner mitochondrial membrane where it constitutes about 20% of the total lipid composition. It is essential for the optimal function of numerous enzymes that are involved in mitochondrial energy metabolism. (Wikipedia) Cardiolipin biosynthesis occurs mainly in the mitochondria, but there also exists an alternative synthesis route for CDP-diacylglycerol that takes place in the endoplasmic reticulum. This second route may supplement this pathway. All membrane-localized enzymes are coloured dark green in the image. First, dihydroxyacetone phosphate (or glycerone phosphate) from glycolysis is used by the cytosolic enzyme glycerol-3-phosphate dehydrogenase [NAD(+)] to synthesize sn-glycerol 3-phosphate. Second, the mitochondrial outer membrane enzyme glycerol-3-phosphate acyltransferase esterifies an acyl-group to the sn-1 position of sn-glycerol 3-phosphate to form 1-acyl-sn-glycerol 3-phosphate (lysophosphatidic acid or LPA). Third, the enzyme 1-acyl-sn-glycerol-3-phosphate acyltransferase converts LPA into phosphatidic acid (PA or 1,2-diacyl-sn-glycerol 3-phosphate) by esterifying an acyl-group to the sn-2 position of the glycerol backbone. PA is then transferred to the inner mitochondrial membrane to continue cardiolipin synthesis. Fourth, magnesium-dependent phosphatidate cytidylyltransferase catalyzes the conversion of PA into CDP-diacylglycerol. Fifth, CDP-diacylglycerol--glycerol-3-phosphate 3-phosphatidyltransferase synthesizes phosphatidylglycerophosphate (PGP). Sixth, phosphatidylglycerophosphatase and protein-tyrosine phosphatase dephosphorylates PGP to form phosphatidylglycerol (PG). Last, cardiolipin synthase catalyzes the synthesis of cardiolipin by transferring a phosphatidyl group from a second CDP-diacylglycerol to PG. It requires a divalent metal cation cofactor. Newly synthesized cardiolipins undergo remodeling, a process carried out by the enzyme tafazzin. A mutated tafazzin gene disrupts this post-synthetic remodeling and causes Barth syndrome (BTHS), an X-linked human disease (PMID: 16973164). BTHS patients seem to lack acyl specificity and consequently, many potential cardiolipin species can exist (PMID: 16226238).

Reactions:
1. NADH + Dihydroxyacetone phosphate + Hydrogen Ion => NAD + Glycerol 3-phosphate; catalysed by Glycerol-3-phosphate dehydrogenase [NAD(+)], cytoplasmic (GPD1)
2. Isotridecanoyl-CoA + Glycerol 3-phosphate => Coenzyme A + LPA(i-13:0/0:0); catalysed by Glycerol-3-phosphate acyltransferase 1, mitochondrial (GPAM)
3. LPA(i-13:0/0:0) + Isooctadecanoyl-CoA => Coenzyme A + PA(i-13:0/i-18:0); catalysed by 1-acyl-sn-glycerol-3-phosphate acyltransferase epsilon (AGPAT5)
4. Cytidine triphosphate + PA(i-13:0/i-18:0) => CDP-DG(i-13:0/i-18:0) + Pyrophosphate; catalysed by Phosphatidate cytidylyltransferase 2 (CDS2); EC 2.7.7.41
5. CDP-DG(i-13:0/i-18:0) + Glycerol 3-phosphate => Cytidine monophosphate + PGP(i-13:0/i-18:0); catalysed by CDP-diacylglycerol--glycerol-3-phosphate 3-phosphatidyltransferase, mitochondrial (PGS1); EC 2.7.8.5
6. PGP(i-13:0/i-18:0) + Water => PG(i-13:0/i-18:0) + Phosphate; catalysed by Phosphatidylglycerophosphatase and protein-tyrosine phosphatase 1 (PTPMT1)
7. PG(i-13:0/i-18:0) + CDP-DG(i-13:0/i-14:0) => Cytidine monophosphate + CL(i-13:0/i-18:0/i-13:0/i-14:0); catalysed by Cardiolipin synthase (CRLS1)

Linked pathways:
Glycolysis via Dihydroxyacetone phosphate

Proteins:
Phosphatidate cytidylyltransferase 2 (CDS2, O95674); Cardiolipin synthase (CRLS1, Q9UJA2); CDP-diacylglycerol--glycerol-3-phosphate 3-phosphatidyltransferase, mitochondrial (PGS1, Q32NB8); Glycerol-3-phosphate acyltransferase 1, mitochondrial (GPAM, Q9HCL2); Glycerol-3-phosphate dehydrogenase [NAD(+)], cytoplasmic (GPD1, P21695); Phosphatidylglycerophosphatase and protein-tyrosine phosphatase 1 (PTPMT1, Q8WUK0); 1-acyl-sn-glycerol-3-phosphate acyltransferase epsilon (AGPAT5, Q9NUQ2)

Metabolites:
CDP-DG(i-13:0/i-14:0); CDP-DG(i-13:0/i-18:0); CL(i-13:0/i-18:0/i-13:0/i-14:0); Coenzyme A; Cytidine monophosphate; Cytidine triphosphate; Dihydroxyacetone phosphate; Glycerol 3-phosphate; Hydrogen Ion; Isooctadecanoyl-CoA; Isotridecanoyl-CoA; LPA(i-13:0/0:0); NAD; NADH; PA(i-13:0/i-18:0); PG(i-13:0/i-18:0); PGP(i-13:0/i-18:0); Phosphate; Pyrophosphate; Water

References:
PMID 16678169, PMID 21173190, PMID 22409430, PMID 18238778, PMID 16460752, PMID 24549054, PMID 7772607, PMID 14702039, PMID 17974005